Metabolic pathways - Methanopyrus kandleri (part 4 of 4)
KEGG pathway mka01100
Organism: Methanopyrus kandleri (Prokaryotes > Archaea > Methanobacteriota > Methanopyrus)
Genes are placed on KEGG's reference pathway by orthology. The organism may not use every step.

[Further reactions]
Phosphatidylserine <=> Phosphatidylethanolamine. Phosphatidylserine <=> Phosphatidylethanolamine + CO2 (R02055, EC 4.1.1.65). Catalysed by phosphatidylserine decarboxylase: psd (MK0162).
L-Arogenate <=> L-Phenylalanine. L-Arogenate <=> L-Phenylalanine + H2O + CO2 (R00691, EC 4.2.1.51). Catalysed by prephenate dehydratase: tyrA_1.
D-Glucose 1-phosphate <=> D-Glucose 6-phosphate (R08639, EC 5.4.2.2). Catalysed by phosphomannomutase / phosphoglucomutase: cpsG_2.
D-Ribose 5-phosphate <=> 5-Phospho-alpha-D-ribose 1-diphosphate. ATP + D-Ribose 5-phosphate <=> AMP + 5-Phospho-alpha-D-ribose 1-diphosphate (R01049, EC 2.7.6.1). Catalysed by ribose-phosphate pyrophosphokinase: prsA (MK1667).
ADP + Orthophosphate <=> ATP + H2O. ATP + H2O <=> ADP + Orthophosphate (R00086, EC 3.6.1.15). Catalysed by nucleoside-triphosphatase: MK0827.
D-Ribose 5-phosphate + D-Glyceraldehyde 3-phosphate + L-Glutamine <=> Pyridoxal phosphate. D-Ribose 5-phosphate + D-Glyceraldehyde 3-phosphate + L-Glutamine <=> Pyridoxal phosphate + L-Glutamate + 3 H2O + Orthophosphate (R10089, EC 4.3.3.6). Catalysed by pyridoxal 5'-phosphate synthase pdxS subunit: snz1 (MK1371); pyridoxal 5'-phosphate synthase pdxT subunit: pdx2 (MK1062).
2-Oxoadipate <=> Glutaryl-CoA. 2-Oxoadipate + CoA + NAD+ <=> Glutaryl-CoA + CO2 + NADH + H+ (R01933, EC 1.2.1.-). Catalysed by dihydrolipoyl dehydrogenase: lpd.
L-Glutamate <=> L-Glutamine. L-Glutamine + H2O <=> L-Glutamate + Ammonia (R00256, EC 3.5.1.2, 6.3.5.5). Catalysed by carbamoyl-phosphate synthase large subunit: carB_2, carB_3; carbamoyl-phosphate synthase small subunit: carA; phosphoribosylformylglycinamidine synthase subunit PurQ / glutaminase: purL_1.
Acetate <=> Acetyl-CoA. ATP + Acetate + CoA <=> ADP + Acetyl-CoA + Orthophosphate (R00229, EC 6.2.1.13). Catalysed by acetate---CoA ligase (ADP-forming) subunit alpha: MK1246; acetate---CoA ligase (ADP-forming) subunit beta: MK1023.
Phosphoenolpyruvate <=> Enolpyruvoyl-2-diphospho-5'-guanosine. Phosphoenolpyruvate + GTP <=> Enolpyruvoyl-2-diphospho-5'-guanosine + Diphosphate (R12646, EC 2.7.7.105). Catalysed by 2-phospho-L-lactate/phosphoenolpyruvate guanylyltransferase: MK0587.
Enolpyruvoyl-2-diphospho-5'-guanosine <=> Dehydro coenzyme F420-0. Enolpyruvoyl-2-diphospho-5'-guanosine + 7,8-Didemethyl-8-hydroxy-5-deazariboflavin <=> GMP + Dehydro coenzyme F420-0 (R12648, EC 2.7.8.28). Catalysed by LPPG:FO 2-phospho-L-lactate transferase: MK1489.
2-Oxoglutarate <=> Succinyl-CoA. 2-Oxoglutarate + CoA + NAD+ <=> Succinyl-CoA + CO2 + NADH + H+ (R08549, EC 1.2.1.105). Catalysed by dihydrolipoyl dehydrogenase: lpd.
D-Glutamate <=> D-Glutamine. D-Glutamine + H2O <=> D-Glutamate + Ammonia (R01579, EC 3.5.1.2). Catalysed by phosphoribosylformylglycinamidine synthase subunit PurQ / glutaminase: purL_1.
5'-Methylthioadenosine <=> 5'-S-Methyl-5'-thioinosine. 5'-Methylthioadenosine + H2O <=> 5'-S-Methyl-5'-thioinosine + Ammonia (R09660, EC 3.5.4.31). Catalysed by 5-methylthioadenosine/S-adenosylhomocysteine deaminase: MK0366.
5'-S-Methyl-5'-thioinosine <=> S-Methyl-5-thio-D-ribose 1-phosphate. 5'-S-Methyl-5'-thioinosine + Orthophosphate <=> Hypoxanthine + S-Methyl-5-thio-D-ribose 1-phosphate (R09668, EC 2.4.2.44). Catalysed by 5'-methylthioinosine phosphorylase: pnp (MK0021).
Itaconate <=> Itaconyl-CoA. ATP + Itaconate + CoA <=> ADP + Orthophosphate + Itaconyl-CoA (R02404, EC 6.2.1.5). Catalysed by succinyl-CoA synthetase alpha subunit: sucD; succinyl-CoA synthetase beta subunit: sucC.
6-Deoxy-5-ketofructose 1-phosphate <=> 2-Amino-3,7-dideoxy-D-threo-hept-6-ulosonic acid. L-Aspartate 4-semialdehyde + 6-Deoxy-5-ketofructose 1-phosphate <=> 2-Amino-3,7-dideoxy-D-threo-hept-6-ulosonic acid + Hydroxypyruvaldehyde phosphate (R08568, EC 2.2.1.10). Catalysed by fructose-bisphosphate aldolase / 2-amino-3,7-dideoxy-D-threo-hept-6-ulosonate synthase: fbaB.
2-Amino-3,7-dideoxy-D-threo-hept-6-ulosonic acid <=> 3-Dehydroquinate. 2-Amino-3,7-dideoxy-D-threo-hept-6-ulosonic acid + H2O + NAD+ <=> 3-Dehydroquinate + Ammonia + NADH + H+ (R08569, EC 1.4.1.24). Catalysed by 3-dehydroquinate synthase II: MK1408.
GTP <=> 3',5'-Cyclic GMP. GTP <=> 3',5'-Cyclic GMP + Diphosphate (R00434, EC 4.6.1.1). Catalysed by adenylate cyclase, class 2: cyaB (MK0871).
Xanthosine 5'-phosphate <=> Xanthosine. Xanthosine 5'-phosphate + H2O <=> Xanthosine + Orthophosphate (R02719, EC 3.1.3.5). Catalysed by 5'/3'-nucleotidase: surE.
dGTP <=> dGMP. dGTP + H2O <=> dGMP + Diphosphate (R01855, EC 3.6.1.-). Catalysed by XTP/dITP diphosphohydrolase: MK1594.
Deoxyguanosine <=> dGMP. dGMP + H2O <=> Deoxyguanosine + Orthophosphate (R01968, EC 3.1.3.5). Catalysed by 5'/3'-nucleotidase: surE.
GTP <=> 7,8-Dihydroneopterin 2',3'-cyclic phosphate. GTP + H2O <=> 7,8-Dihydroneopterin 2',3'-cyclic phosphate + Formate + Diphosphate (R10348, EC 3.5.4.39). Catalysed by GTP cyclohydrolase IV: MK0485.
7,8-Dihydroneopterin 2',3'-cyclic phosphate <=> Dihydroneopterin phosphate. 7,8-Dihydroneopterin 2',3'-cyclic phosphate + H2O <=> Dihydroneopterin phosphate (R10344, EC 3.1.4.56). Catalysed by 7,8-dihydroneopterin 2',3'-cyclic phosphate phosphodiesterase: MK0390.
7,8-Dihydroneopterin 2',3'-cyclic phosphate <=> 7,8-Dihydroneopterin 2'-phosphate. 7,8-Dihydroneopterin 2',3'-cyclic phosphate + H2O <=> 7,8-Dihydroneopterin 2'-phosphate (R10345, EC 3.1.4.56). Catalysed by 7,8-dihydroneopterin 2',3'-cyclic phosphate phosphodiesterase: MK0390.
GTP <=> dGTP. GTP + Formate <=> dGTP + CO2 + H2O (R11633, EC 1.1.98.6). Catalysed by ribonucleoside-triphosphate reductase (formate): nrdD (MK0901).
Folinic acid <=> 5,10-Methenyltetrahydrofolate. ATP + Folinic acid + H+ <=> ADP + Orthophosphate + 5,10-Methenyltetrahydrofolate (R02301, EC 6.3.3.2). Catalysed by 5-formyltetrahydrofolate cyclo-ligase: MK1605.
AMP <=> Adenine. AMP + Diphosphate <=> Adenine + 5-Phospho-alpha-D-ribose 1-diphosphate (R00190, EC 2.4.2.7). Catalysed by adenine phosphoribosyltransferase: MK0610.
ATP <=> 3',5'-Cyclic AMP. ATP <=> 3',5'-Cyclic AMP + Diphosphate (R00089, EC 4.6.1.1). Catalysed by adenylate cyclase, class 2: cyaB.
dADP <=> dAMP. ATP + dAMP <=> ADP + dADP (R01547, EC 2.7.4.3). Catalysed by adenylate kinase: adkA; adenylate kinase: MK1060.
dAMP <=> Deoxyadenosine. dAMP + H2O <=> Deoxyadenosine + Orthophosphate (R02088, EC 3.1.3.5). Catalysed by 5'/3'-nucleotidase: surE.
ATP <=> dATP. ATP + Formate <=> dATP + CO2 + H2O (R11634, EC 1.1.98.6). Catalysed by ribonucleoside-triphosphate reductase (formate): nrdD.
1-(5'-Phosphoribosyl)-5-amino-4-imidazolecarboxamide <=> 5-Amino-4-imidazolecarboxyamide. 1-(5'-Phosphoribosyl)-5-amino-4-imidazolecarboxamide + Diphosphate <=> 5-Amino-4-imidazolecarboxyamide + 5-Phospho-alpha-D-ribose 1-diphosphate (R04378, EC 2.4.2.7). Catalysed by adenine phosphoribosyltransferase: MK0610.
Hypoxanthine <=> Adenine. Adenine + H2O <=> Hypoxanthine + Ammonia (R01244, EC 3.5.4.2). Catalysed by adenine deaminase: adeC (MK0829).
2-Oxobutanoate <=> Propanoyl-CoA. 2 Oxidized ferredoxin + 2-Oxobutanoate + CoA <=> 2 Reduced ferredoxin + Propanoyl-CoA + CO2 + 2 H+ (R01199, EC 1.2.7.1). Catalysed by pyruvate ferredoxin oxidoreductase alpha subunit: porA_1; pyruvate ferredoxin oxidoreductase beta subunit: porB_1; pyruvate ferredoxin oxidoreductase delta subunit: porD; pyruvate ferredoxin oxidoreductase gamma subunit: porG_1.
D-Fructose 1-phosphate <=> Glycerone phosphate. D-Fructose 1-phosphate <=> Glycerone phosphate + D-Glyceraldehyde (R02568, EC 4.1.2.13). Catalysed by fructose 1,6-bisphosphate aldolase/phosphatase: MK0954; fructose-bisphosphate aldolase / 2-amino-3,7-dideoxy-D-threo-hept-6-ulosonate synthase: fbaB.
CMP <=> Cytidine. CMP + H2O <=> Cytidine + Orthophosphate (R00511, EC 3.1.3.5). Catalysed by 5'/3'-nucleotidase: surE.
CDP <=> CMP. ATP + CMP <=> ADP + CDP (R00512, EC 2.7.4.25). Catalysed by CMP/dCMP kinase: cmk (MK0022).
dCTP <=> dUTP. dCTP + H2O <=> dUTP + Ammonia (R02325, EC 3.5.4.13). Catalysed by dCTP deaminase: dcd_1 (MK0291).
dUDP <=> dUMP. ATP + dUMP <=> ADP + dUDP (R02098, EC 2.7.4.9). Catalysed by dTMP kinase: tmk.
dUTP <=> UTP. UTP + Formate <=> dUTP + CO2 + H2O (R11635, EC 1.1.98.6). Catalysed by ribonucleoside-triphosphate reductase (formate): nrdD.
CTP <=> dCTP. CTP + Formate <=> dCTP + CO2 + H2O (R11636, EC 1.1.98.6). Catalysed by ribonucleoside-triphosphate reductase (formate): nrdD.
L-Serine <=> 5,10-Methylenetetrahydromethanopterin. L-Serine + 5,6,7,8-Tetrahydromethanopterin <=> 5,10-Methylenetetrahydromethanopterin + Glycine + H2O (R09099, EC 2.1.2.1). Catalysed by glycine hydroxymethyltransferase: glyA.
alpha-D-Ribose 1-phosphate <=> D-Ribose 5-phosphate (R01057, EC 5.4.2.2). Catalysed by phosphomannomutase / phosphoglucomutase: cpsG_2.
UMP <=> Uridine. UMP + H2O <=> Uridine + Orthophosphate (R00963, EC 3.1.3.5). Catalysed by 5'/3'-nucleotidase: surE.
Riboflavin <=> FMN. CTP + Riboflavin <=> CDP + FMN (R08574, EC 2.7.1.161). Catalysed by riboflavin kinase, archaea type: MK1398.
Thiamin diphosphate <=> Thiamin monophosphate. Thiamin diphosphate + H2O <=> Thiamin monophosphate + Orthophosphate (R00615, EC 3.6.1.15). Catalysed by nucleoside-triphosphatase: MK0827.
Thiamin diphosphate <=> Thiamin triphosphate. Thiamin diphosphate + ADP <=> Thiamin triphosphate + AMP (R11319, EC 2.7.4.3). Catalysed by adenylate kinase: adkA.
Inositol 1-phosphate <=> myo-Inositol. Inositol 1-phosphate + H2O <=> myo-Inositol + Orthophosphate (R01185, EC 3.1.3.25). Catalysed by myo-inositol-1(or 4)-monophosphatase: suhB.
L-Aspartate 4-semialdehyde <=> L-Homocysteine. Hydrogen sulfide + L-Aspartate 4-semialdehyde + 2 Reduced ferredoxin + 2 H+ <=> L-Homocysteine + H2O + 2 Oxidized ferredoxin (R12505, EC 2.8.1.16). Catalysed by L-aspartate semialdehyde sulfurtransferase: MK0907; L-aspartate semialdehyde sulfurtransferase ferredoxin: MK0903.
meso-2,6-Diaminoheptanedioate <=> UDP-N-acetylmuramoyl-L-alanyl-gamma-D-glutamyl-meso-2,6-diaminopimelate. ATP + UDP-N-acetylmuramoyl-L-alanyl-D-glutamate + meso-2,6-Diaminoheptanedioate <=> ADP + Orthophosphate + UDP-N-acetylmuramoyl-L-alanyl-gamma-D-glutamyl-meso-2,6-diaminopimelate (R02788, EC 6.3.2.13). Catalysed by UDP-N-acetylmuramoyl-L-alanyl-D-glutamate--2,6-diaminopimelate ligase: murE_1 (MK0752).
UDP-N-acetylmuramoyl-L-alanyl-D-glutamyl-6-carboxy-L-lysyl-D-alanyl-D-alanine <=> Undecaprenyl-diphospho-N-acetylmuramoyl-L-alanyl-D-glutamyl-meso-2,6-diaminopimeloyl-D-alanyl-D-alanine. UDP-N-acetylmuramoyl-L-alanyl-D-glutamyl-6-carboxy-L-lysyl-D-alanyl-D-alanine + di-trans,poly-cis-Undecaprenyl phosphate <=> UMP + Undecaprenyl-diphospho-N-acetylmuramoyl-L-alanyl-D-glutamyl-meso-2,6-diaminopimeloyl-D-alanyl-D-alanine (R05630, EC 2.7.8.13). Catalysed by phospho-N-acetylmuramoyl-pentapeptide-transferase: mraY (MK0753).
Undecaprenyl-diphospho-N-acetylmuramoyl-L-alanyl-D-glutamyl-meso-2,6-diaminopimeloyl-D-alanyl-D-alanine <=> Undecaprenyl-diphospho-N-acetylmuramoyl-(N-acetylglucosamine)-L-alanyl-D-glutamyl-meso-2,6-diaminopimeloyl-D-alanyl-D-alanine. Undecaprenyl-diphospho-N-acetylmuramoyl-L-alanyl-D-glutamyl-meso-2,6-diaminopimeloyl-D-alanyl-D-alanine + UDP-N-acetyl-alpha-D-glucosamine <=> Undecaprenyl-diphospho-N-acetylmuramoyl-(N-acetylglucosamine)-L-alanyl-D-glutamyl-meso-2,6-diaminopimeloyl-D-alanyl-D-alanine + UDP (R05032, EC 2.4.1.227). Catalysed by UDP-N-acetylglucosamine--N-acetylmuramyl-(pentapeptide) pyrophosphoryl-undecaprenol N-acetylglucosamine transferase: murG (MK0372).
Nicotinate D-ribonucleotide <=> Nicotinate. Nicotinate D-ribonucleotide + Diphosphate + ADP + Orthophosphate <=> Nicotinate + 5-Phospho-alpha-D-ribose 1-diphosphate + ATP + H2O + H+ (R01724, EC 6.3.4.21). Catalysed by nicotinate phosphoribosyltransferase: pncB (MK1400).
Nicotinate D-ribonucleotide <=> Nicotinate D-ribonucleoside. Nicotinate D-ribonucleotide + H2O <=> Nicotinate D-ribonucleoside + Orthophosphate (R03346, EC 3.1.3.5). Catalysed by 5'/3'-nucleotidase: surE.
NAD+ <=> NADP+. ATP + NAD+ <=> ADP + NADP+ (R00104, EC 2.7.1.23). Catalysed by NAD+ kinase: MK0742.
NAD+ <=> Nicotinamide. NAD+ + Histone N6-acetyl-L-lysine + H2O <=> Nicotinamide + Histone-L-lysine + O-Acetyl-ADP-ribose + H+ (R10633, EC 2.3.1.286). Catalysed by NAD-dependent protein deacetylase/lipoamidase: sir2 (MK1075).
NAD+ <=> Nicotinamide. NAD+ + Protein N6-acetyl-L-lysine + H2O <=> Nicotinamide + Protein lysine + O-Acetyl-ADP-ribose + H+ (R10634, EC 2.3.1.286). Catalysed by NAD-dependent protein deacetylase/lipoamidase: sir2.
dCDP <=> dCMP. ATP + dCMP <=> ADP + dCDP (R01665, EC 2.7.4.25). Catalysed by CMP/dCMP kinase: cmk.
L-Alanine <=> Pyruvate. L-Alanine + NAD+ + H2O <=> Pyruvate + Ammonia + NADH + H+ (R00396, EC 1.4.1.1). Catalysed by alanine dehydrogenase: MK1411.
Formylmethanofuran <=> Formate. Formylmethanofuran + H2O <=> Formate + Methanofuran (R08060, EC 1.2.7.12). Catalysed by formylmethanofuran dehydrogenase subunit A: fwdA; formylmethanofuran dehydrogenase subunit B: fwdB_1, fwdB_2; formylmethanofuran dehydrogenase subunit C: fwdC; formylmethanofuran dehydrogenase subunit D: fwdD; 4Fe-4S ferredoxin: MK1625; 4Fe-4S ferredoxin: fwdF_1, fwd_F2; 4Fe-4S ferredoxin: fwdG.
Formate <=> CO2. Formate + Coenzyme F420 <=> CO2 + Reduced coenzyme F420 (R10797, EC 1.17.98.3). Catalysed by formate dehydrogenase (coenzyme F420) beta subunit: MK0322; formate dehydrogenase (coenzyme F420) alpha subunit: MK0321.
Links Coenzyme M + 5-Methyl-H4SPT and 2-(Methylthio)ethanesulfonate + Tetrahydrosarcinapterin. 5-Methyl-H4SPT + Coenzyme M + 2 Sodium cation(side 1) <=> Tetrahydrosarcinapterin + 2-(Methylthio)ethanesulfonate + 2 Sodium cation(side 2) (R12291, EC 7.2.1.4). Catalysed by tetrahydromethanopterin S-methyltransferase subunit A: mtrA; tetrahydromethanopterin S-methyltransferase subunit B: mtrB; tetrahydromethanopterin S-methyltransferase subunit C: mtrC; tetrahydromethanopterin S-methyltransferase subunit D: mtrD; tetrahydromethanopterin S-methyltransferase subunit E: mtrE; tetrahydromethanopterin S-methyltransferase subunit F: mtrF; tetrahydromethanopterin S-methyltransferase subunit G: mtrG; tetrahydromethanopterin S-methyltransferase subunit H: mtrH.
Indole <=> L-Tryptophan. L-Serine + Indole <=> L-Tryptophan + H2O (R00674, EC 4.2.1.20). Catalysed by tryptophan synthase alpha chain: trpA; tryptophan synthase beta chain: trpB.
Thymidine <=> dTMP. dTMP + H2O <=> Thymidine + Orthophosphate (R01569, EC 3.1.3.5). Catalysed by 5'/3'-nucleotidase: surE.
S-Adenosyl-L-homocysteine <=> S-Inosyl-L-homocysteine. S-Adenosyl-L-homocysteine + H2O <=> S-Inosyl-L-homocysteine + Ammonia (R00193, EC 3.5.4.28). Catalysed by 5-methylthioadenosine/S-adenosylhomocysteine deaminase: MK0366.
S-Inosyl-L-homocysteine <=> L-Homocysteine. S-Inosyl-L-homocysteine + H2O <=> Inosine + L-Homocysteine (R12588, EC 3.13.1.9). Catalysed by S-inosyl-L-homocysteine hydrolase: MK0368.
Reduced FMN <=> Prenylated FMNH2. Dimethylallyl phosphate + Reduced FMN <=> Prenylated FMNH2 + Orthophosphate (R11225, EC 2.5.1.129). Catalysed by flavin prenyltransferase: ubiX.
5,6,7,8-Tetrahydromethanopterin + Formaldehyde <=> 5,10-Methylenetetrahydromethanopterin. 5,6,7,8-Tetrahydromethanopterin + Formaldehyde <=> 5,10-Methylenetetrahydromethanopterin + H2O (R08058, EC 4.2.1.147). Catalysed by 5,6,7,8-tetrahydromethanopterin hydro-lyase: MK1275.
Methylamine <=> N-Methyl-L-glutamate. Methylamine + L-Glutamate <=> Ammonia + N-Methyl-L-glutamate (R01586, EC 2.1.1.21). Catalysed by methylamine---glutamate N-methyltransferase subunit A: gltB_2 (MK1063); methylamine---glutamate N-methyltransferase subunit B: gltB_3 (MK1064); methylamine---glutamate N-methyltransferase subunit C: gltB_1 (MK0550).
Molybdoenzyme molybdenum cofactor <=> Guanylyl molybdenum cofactor. Molybdoenzyme molybdenum cofactor + GTP <=> Guanylyl molybdenum cofactor + Diphosphate (R11581, EC 2.7.7.77). Catalysed by molybdenum cofactor guanylyltransferase: mobA (MK0406).
Propanoate <=> Propanoyl-CoA. ATP + Propanoate + CoA <=> ADP + Orthophosphate + Propanoyl-CoA (R00920, EC 6.2.1.13). Catalysed by acetate---CoA ligase (ADP-forming) subunit alpha: MK1246; acetate---CoA ligase (ADP-forming) subunit beta: MK1023.
myo-Inositol 4-phosphate <=> myo-Inositol. myo-Inositol 4-phosphate + H2O <=> myo-Inositol + Orthophosphate (R01186, EC 3.1.3.25). Catalysed by myo-inositol-1(or 4)-monophosphatase: suhB.
Creatinine <=> Creatine. Creatinine + H2O <=> Creatine (R01884, EC 3.5.2.10). Catalysed by creatinine amidohydrolase: MK0183.
N-Methylhydantoin <=> N-Carbamoylsarcosine. ATP + N-Methylhydantoin + 2 H2O <=> ADP + Orthophosphate + N-Carbamoylsarcosine (R03187, EC 3.5.2.14). Catalysed by N-methylhydantoinase A: hyuA_1 (MK1091); N-methylhydantoinase B: hyuB (MK1048).
L-Fuculose 1-phosphate <=> Glycerone phosphate. L-Fuculose 1-phosphate <=> Glycerone phosphate + (S)-Lactaldehyde (R02262, EC 4.1.2.17). Catalysed by L-fuculose-phosphate aldolase: MK1585.
L-Asparagine <=> L-Aspartate. ATP + L-Aspartate + L-Glutamine + H2O <=> AMP + Diphosphate + L-Asparagine + L-Glutamate (R00578, EC 6.3.5.4). Catalysed by asparagine synthase (glutamine-hydrolysing): asnB (MK0103).
ITP <=> IDP. ITP + H2O <=> IDP + Orthophosphate (R00719, EC 3.6.1.73). Catalysed by inosine/xanthosine triphosphatase: MK1503.
ITP <=> IMP. ITP + H2O <=> IMP + Diphosphate (R00720, EC 3.6.1.66). Catalysed by XTP/dITP diphosphohydrolase: MK1594.
ITP <=> IDP. ATP + IDP <=> ADP + ITP (R00722, EC 2.7.4.6). Catalysed by nucleoside-diphosphate kinase: ndk.
Dolichyl phosphate D-mannose <=> GDP-mannose + Dolichyl phosphate. GDP-mannose + Dolichyl phosphate <=> GDP + Dolichyl phosphate D-mannose (R01009, EC 2.4.1.83). Catalysed by dolichol-phosphate mannosyltransferase: MK0880.
Deoxycytidine <=> dCMP. dCMP + H2O <=> Deoxycytidine + Orthophosphate (R01664, EC 3.1.3.5). Catalysed by 5'/3'-nucleotidase: surE.
(R)-S-Lactoylglutathione <=> (R)-Lactate. (R)-S-Lactoylglutathione + H2O <=> Glutathione + (R)-Lactate (R01736, EC 3.1.2.6). Catalysed by hydroxyacylglutathione hydrolase: MK1634.
Nicotinamide-beta-riboside <=> Nicotinamide D-ribonucleotide. Nicotinamide D-ribonucleotide + H2O <=> Nicotinamide-beta-riboside + Orthophosphate (R02323, EC 3.1.3.5). Catalysed by 5'/3'-nucleotidase: surE.
Deoxyuridine <=> dUMP. dUMP + H2O <=> Deoxyuridine + Orthophosphate (R02102, EC 3.1.3.5). Catalysed by 5'/3'-nucleotidase: surE.
UDP-N-acetylmuramoyl-L-alanine <=> UDP-N-acetylmuramoyl-L-alanyl-D-glutamate. ATP + UDP-N-acetylmuramoyl-L-alanine + D-Glutamate <=> ADP + Orthophosphate + UDP-N-acetylmuramoyl-L-alanyl-D-glutamate (R02783, EC 6.3.2.9). Catalysed by UDP-N-acetylmuramoylalanine--D-glutamate ligase: murD_1 (MK0995).
UDPMurNAc(oyl-L-Ala-D-gamma-Glu-L-Lys-D-Ala-D-Ala) <=> MurAc(oyl-L-Ala-D-gamma-Glu-L-Lys-D-Ala-D-Ala)-diphospho-undecaprenol. UDPMurNAc(oyl-L-Ala-D-gamma-Glu-L-Lys-D-Ala-D-Ala) + di-trans,poly-cis-Undecaprenyl phosphate <=> UMP + MurAc(oyl-L-Ala-D-gamma-Glu-L-Lys-D-Ala-D-Ala)-diphospho-undecaprenol (R05629, EC 2.7.8.13). Catalysed by phospho-N-acetylmuramoyl-pentapeptide-transferase: mraY.
MurAc(oyl-L-Ala-D-gamma-Glu-L-Lys-D-Ala-D-Ala)-diphospho-undecaprenol <=> Undecaprenyl-diphospho-N-acetylmuramoyl-(N-acetylglucosamine)-L-alanyl-gamma-D-glutamyl-L-lysyl-D-alanyl-D-alanine. MurAc(oyl-L-Ala-D-gamma-Glu-L-Lys-D-Ala-D-Ala)-diphospho-undecaprenol + UDP-N-acetyl-alpha-D-glucosamine <=> Undecaprenyl-diphospho-N-acetylmuramoyl-(N-acetylglucosamine)-L-alanyl-gamma-D-glutamyl-L-lysyl-D-alanyl-D-alanine + UDP (R05662, EC 2.4.1.227). Catalysed by UDP-N-acetylglucosamine--N-acetylmuramyl-(pentapeptide) pyrophosphoryl-undecaprenol N-acetylglucosamine transferase: murG.
Undecaprenyl-diphospho-N-acetylmuramoyl-(N-acetylglucosamine)-L-alanyl-gamma-D-glutamyl-L-lysyl-D-alanyl-D-alanine <=> Undecaprenyl-diphospho-N-acetylmuramoyl-(N-acetylglucosamine)-L-alanyl-D-isoglutaminyl-L-lysyl-D-alanyl-D-alanine. ATP + Undecaprenyl-diphospho-N-acetylmuramoyl-(N-acetylglucosamine)-L-alanyl-gamma-D-glutamyl-L-lysyl-D-alanyl-D-alanine + Ammonia <=> ADP + Orthophosphate + Undecaprenyl-diphospho-N-acetylmuramoyl-(N-acetylglucosamine)-L-alanyl-D-isoglutaminyl-L-lysyl-D-alanyl-D-alanine (R05030, EC 6.3.5.13). Catalysed by lipid II isoglutaminyl synthase (glutamine-hydrolysing): murE_1 (MK0926).
XTP <=> Xanthosine 5'-phosphate. XTP + H2O <=> Xanthosine 5'-phosphate + Diphosphate (R02720, EC 3.6.1.66). Catalysed by XTP/dITP diphosphohydrolase: MK1594.
Reduced coenzyme F420 <=> Coenzyme F420. Coenzyme F420 + Hydrogen <=> Reduced coenzyme F420 (R03025, EC 1.12.98.1). Catalysed by coenzyme F420 hydrogenase subunit alpha: MK0537, MK0931, hyaB (MK1202); coenzyme F420 hydrogenase subunit beta: MK0539, MK0929; coenzyme F420 hydrogenase subunit delta: hyaD_2 (MK1624); coenzyme F420 hydrogenase subunit gamma: MK0538, MK0930.
UDP-N-acetylmuramoyl-L-alanine <=> UDP-N-acetylmuramate. ATP + UDP-N-acetylmuramate + L-Alanine <=> ADP + Orthophosphate + UDP-N-acetylmuramoyl-L-alanine (R03193, EC 6.3.2.8). Catalysed by UDP-N-acetylmuramate--alanine ligase: murC (MK0755).
3'-AMP <=> Adenosine. 3'-AMP + H2O <=> Adenosine + Orthophosphate (R01562, EC 3.1.3.6). Catalysed by 5'/3'-nucleotidase: surE.
3'-UMP <=> Uridine. 3'-UMP + H2O <=> Uridine + Orthophosphate (R01877, EC 3.1.3.6). Catalysed by 5'/3'-nucleotidase: surE.
Carbamate <=> Carbamoyl phosphate. ATP + Carbamate <=> ADP + Carbamoyl phosphate (R01395, EC 6.3.5.5). Catalysed by carbamoyl-phosphate synthase large subunit: carB_2, carB_3; carbamoyl-phosphate synthase small subunit: carA.
Hydrogen selenide <=> Selenophosphoric acid. ATP + Hydrogen selenide + H2O <=> AMP + Selenophosphoric acid + Orthophosphate (R03595, EC 2.7.9.3). Catalysed by selenide, water dikinase: selD (MK1369).
Selenophosphoric acid <=> L-Selenocysteinyl-tRNA(Sec). L-Seryl-tRNA(Sec) + Selenophosphoric acid <=> L-Selenocysteinyl-tRNA(Sec) + Orthophosphate (R08219, EC 2.9.1.1). Catalysed by L-seryl-tRNA(Ser) seleniumtransferase: selA (MK0620).
Selenophosphoric acid <=> L-Selenocysteinyl-tRNA(Sec). O-Phosphoseryl-tRNA(Sec) + Selenophosphoric acid + H2O <=> L-Selenocysteinyl-tRNA(Sec) + 2 Orthophosphate (R08224, EC 2.9.1.2). Catalysed by O-phospho-L-seryl-tRNASec:L-selenocysteinyl-tRNA synthase: MK0672.
Glutaminyl-tRNA <=> L-Glutamyl-tRNA(Gln). Glutaminyl-tRNA + L-Glutamate + Orthophosphate + ADP <=> L-Glutamyl-tRNA(Gln) + L-Glutamine + ATP + H2O (R03905, EC 6.3.5.7). Catalysed by aspartyl-tRNA(Asn)/glutamyl-tRNA(Gln) amidotransferase subunit A: gatA (MK0238); aspartyl-tRNA(Asn)/glutamyl-tRNA(Gln) amidotransferase subunit B: gatB (MK0960); aspartyl-tRNA(Asn)/glutamyl-tRNA(Gln) amidotransferase subunit C: gatC (MK0359); glutamyl-tRNA(Gln) amidotransferase subunit E: gatE (MK0129); glutamyl-tRNA(Gln) amidotransferase subunit D: ansB (MK1509).
3'-CMP <=> Cytidine. 3'-CMP + H2O <=> Cytidine + Orthophosphate (R02370, EC 3.1.3.6). Catalysed by 5'/3'-nucleotidase: surE.
Selenohomocysteine <=> L-Selenomethionine. Selenohomocysteine + 5-Methyltetrahydropteroyltri-L-glutamate <=> L-Selenomethionine + Tetrahydropteroyltri-L-glutamate (R09365, EC 2.1.1.14). Catalysed by 5-methyltetrahydropteroyltriglutamate--homocysteine methyltransferase: metE.
L-Selenomethionine <=> Selenomethionyl-tRNA(Met). ATP + L-Selenomethionine + tRNA(Met) <=> AMP + Diphosphate + Selenomethionyl-tRNA(Met) (R04773, EC 6.1.1.10). Catalysed by methionyl-tRNA synthetase: metG (MK0850).
Guanosine 3'-phosphate <=> Guanosine. Guanosine 3'-phosphate + H2O <=> Guanosine + Orthophosphate (R02148, EC 3.1.3.6). Catalysed by 5'/3'-nucleotidase: surE.
Cobalt-precorrin 3 <=> Cobalt-precorrin 4. Cobalt-precorrin 3 + S-Adenosyl-L-methionine <=> Cobalt-precorrin 4 + S-Adenosyl-L-homocysteine (R05809, EC 2.1.1.131). Catalysed by precorrin-3B C17-methyltransferase / cobalt-factor III methyltransferase: cobJ.
(S)-2-Aminobutanoate <=> 2-Oxobutanoate. (S)-2-Aminobutanoate + 2-Oxoglutarate <=> 2-Oxobutanoate + L-Glutamate (R10991, EC 2.6.1.42). Catalysed by branched-chain amino acid aminotransferase: ilvE.

[Other genes on the map]
MK1189: ATPase subunit of an ABC-type transport system, contains a duplicated ATPase domain [K00400]
MK1433: ATPase subunit of an ABC-type transport system, contain duplicated ATPase [K00400]
ntpA (MK1017): Archaeal/vacuolar-type H+-ATPase subunit A [K02117; EC 7.1.2.2, 7.2.2.1]
ntpB (MK1673): Archaeal/vacuolar-type H+-ATPase subunit B, contains an intein [K02118]
ntpC (MK1015): Archaeal/vacuolar-type H+-ATPase subunit C [K02119]
ntpD (MK1674): Archaeal/vacuolar-type H+-ATPase subunit D [K02120]
ntpE (MK1014): Archaeal/vacuolar-type H+-ATPase subunit E [K02121]
ntpF (MK1016): Archaeal/vacuolar-type H+-ATPase subunit F [K02122]
ntpI (MK1012): Archaeal/vacuolar-type H+-ATPase subunit I [K02123]
ntpK (MK1013): Archaeal/vacuolar-type H+-ATPase subunit K [K02124]
mcrC (MK0653): Methyl coenzyme M reductase, subunit C [K03421]
mcrD (MK0652): Methyl coenzyme M reductase, subunit D [K03422]
MK0866: Uncharacterized conserved protein [K28013; EC 4.3.1.12]

[Modules complete in this genome]
Valine/isoleucine biosynthesis, pyruvate => valine / 2-oxobutanoate => isoleucine (M00019)
Tryptophan biosynthesis, chorismate => tryptophan (M00023)
Coenzyme M biosynthesis (M00358)
C10-C20 isoprenoid biosynthesis, bacteria (M00364)
C10-C20 isoprenoid biosynthesis, archaea (M00365)
Ornithine biosynthesis, glutamate => ornithine (M00028)
Adenine ribonucleotide biosynthesis, IMP => ADP,ATP (M00049)
De novo pyrimidine biosynthesis, glutamine (+ PRPP) => UMP (M00051)
Pyrimidine ribonucleotide biosynthesis, UMP => UDP/UTP,CDP/CTP (M00052)
PRPP biosynthesis, ribose-5P => PRPP (M00005)
Lysine biosynthesis, succinyl-DAP pathway, aspartate => lysine (M00016)
Threonine biosynthesis, aspartate => homoserine => threonine (M00018)
F420 biosynthesis, archaea (M00378)
Isoleucine biosynthesis, pyruvate => 2-oxobutanoate (M00535)
Acetyl-CoA pathway, CO2 => acetyl-CoA (M00422)
2-Oxocarboxylic acid chain extension, 2-oxoglutarate => 2-oxoadipate => 2-oxopimelate => 2-oxosuberate (M00608)
Methanogenesis, CO2 => methane (M00567)
Pentose phosphate pathway, archaea, fructose-6P => ribose-5P (M00580)
Leucine biosynthesis, 2-oxoisovalerate => 2-oxoisocaproate (M00432)
CAM (Crassulacean acid metabolism), dark (M00168)
Pyruvate oxidation, pyruvate => acetyl-CoA (M00307)
C5 isoprenoid biosynthesis, mevalonate pathway, archaea (M00849)
Arginine biosynthesis, ornithine => arginine (M00844)
UDP-GlcNAc biosynthesis, prokaryotes, Fru-6P => UDP-GlcNAc (M00909)
Pyridoxal phosphate biosynthesis, R5P + glyceraldehyde-3P + glutamine => pyridoxal-P (M00916)
Thiamine biosynthesis, archaea, AIR (+ NAD+) => TMP/TPP (M00896)

[Related pathways]
Glycolysis / Gluconeogenesis; Citrate cycle (TCA cycle); Pentose phosphate pathway; Fructose and mannose metabolism; Galactose metabolism; Fatty acid degradation; Oxidative phosphorylation; Arginine biosynthesis; Purine metabolism; Pyrimidine metabolism; Alanine, aspartate and glutamate metabolism; Glycine, serine and threonine metabolism; Monobactam biosynthesis; Cysteine and methionine metabolism; Valine, leucine and isoleucine degradation; Valine, leucine and isoleucine biosynthesis; Lysine biosynthesis; Lysine degradation; Arginine and proline metabolism; Histidine metabolism; Tyrosine metabolism; Tryptophan metabolism; Phenylalanine, tyrosine and tryptophan biosynthesis; Novobiocin biosynthesis; beta-Alanine metabolism; Selenocompound metabolism; D-Amino acid metabolism; Glutathione metabolism; Amino sugar and nucleotide sugar metabolism; Streptomycin biosynthesis; Teichoic acid biosynthesis; Inositol phosphate metabolism; Glycerophospholipid metabolism; Pyruvate metabolism; Glyoxylate and dicarboxylate metabolism; Nitrotoluene degradation; Propanoate metabolism; Butanoate metabolism; C5-Branched dibasic acid metabolism; One carbon pool by folate; Methane metabolism; Carbon fixation by Calvin cycle; Other carbon fixation pathways; Thiamine metabolism; Riboflavin metabolism; Vitamin B6 metabolism; Nicotinate and nicotinamide metabolism; Pantothenate and CoA biosynthesis; Lipoic acid metabolism; Folate biosynthesis; Porphyrin metabolism; Terpenoid backbone biosynthesis; Nitrogen metabolism; Sulfur metabolism; Biosynthesis of various plant secondary metabolites
